Methionine and cysteine metabolism in Cutibacterium acnes HL099PA1
Subsystem of AGORA2 Cutibacterium acnes HL099PA1, a genome-scale metabolic model of Cutibacterium acnes HL099PA1, version 2.01. It holds 17 reactions and 20 genes.

reaction | equation | compartment | EC | gene rule | PMID
3-Sulfinoalanine:NAD+ Oxidoreductase | 3-Sulfino-L-alanine + H2O + NAD+ <=> 3-Sulfinopyruvate + NADH + Ammonium | cytosol | - | HMPREF9343_RS01610 | -
homoserine O-trans-acetylase | Acetyl-CoA + L-homoserine <=> O-Acetyl-L-homoserine + CoA | cytosol | 2.3.1.31 | 765063.3.1255.peg | -
3-Mercaptolactate:NAD+ Oxidoreductase | 3-Mercaptolactate + NAD+ <=> H+ + 3-mercaptopyruvate + NADH | cytosol | 1.1.1.27 | HMPREF9343_RS04290 or HMPREF9343_RS01180 or HMPREF9343_RS08580 or WP_002515491.1 | -
3-Mercaptopyruvate:Cyanide Sulfurtransferase | 3-mercaptopyruvate + Sulfite => Pyruvate + thiosulfate(2-) | cytosol | 2.8.1.2 | HMPREF9343_RS02705 | -
cysteine synthase (Thiosulfate) | O-Acetyl-L-serine + Reduced thioredoxin + thiosulfate(2-) <=> Acetate + L-cysteine + H+ + Sulfite + Oxidized thioredoxin | cytosol | 2.5.1.47 | HMPREF9343_RS04660 | -
Cysteine Desulfhydrase | L-cysteine + H2O => Hydrogen sulfide + Ammonium + Pyruvate | cytosol | 4.4.1.1 | WP_002520374.1 | -
cysteine synthase | O-Acetyl-L-serine + Hydrogen sulfide => Acetate + L-cysteine + H+ | cytosol | 2.5.1.47 | 765063.3.1518_5.peg | -
L-methionine-S-oxide reductase, reversible | L-Methionine Sulfoxide + Reduced thioredoxin <=> H2O + L-methionine + Oxidized thioredoxin | cytosol | 1.8.4.13, 1.8.4.14 | HMPREF9343_RS02760 | -
Methionine Adenosyltransferase | ATP + H2O + L-methionine => S-Adenosyl-L-methionine + phosphate + Diphosphate | cytosol | 2.5.1.6 | HMPREF9343_RS05780 | -
S-adenosyl-L-methionine:myricetin O-methyltransferase | S-Adenosyl-L-methionine + 3-O-Methylmyricetin <=> S-Adenosyl-L-homocysteine + H+ + 3,5-O-Dimethylmyricetin | cytosol | - | WP_002515421.1 | -
S-adenosylhomocysteine nucleosidase reversible | S-Adenosyl-L-homocysteine + H2O <=> Adenine + S-Ribosyl-L-homocysteine | cytosol | 3.2.2.9 | HMPREF9343_RS05295 and (WP_002518978.1 or HMPREF9343_RS05295) | -
S-ribosylhomocysteine cleavage enzyme | S-Ribosyl-L-homocysteine => 4,5-dihydroxy-2,3-pentanedione + L-homocysteine | cytosol | 4.4.1.21 | HMPREF9343_RS09260 or HMPREF9343_RS12620 or WP_002550628.1 | -
Cystathionine Beta-Synthase | L-homocysteine + L-serine => L-cystathionine + H2O | cytosol | 4.2.1.22 | 765063.3.1518_5.peg | -
S-adenosyl-L-methionine:S-adenosyl-L-methionine 3-amino-3-carboxypropyltransferase | 3 S-Adenosyl-L-methionine <=> 3 5-Methylthioadenosine + 4 H+ + Nicotianamine | cytosol | - | HMPREF9343_RS04660 | -
3-Mercaptopyruvate Sulfurtransferase | hydrogen cyanide + 3-mercaptopyruvate => H+ + Pyruvate + thiocyanate | cytosol | 2.8.1.2 | HMPREF9343_RS02705 | -
Serine acetyltransferase (EC 2.3.1.30) | Acetyl-CoA + L-serine => O-Acetyl-L-serine + CoA | cytosol | 2.3.1.30 | 765063.3.834_1.peg | -
L-Serine Ammonia-Lyase Ec:4.3.1.17 | L-serine => Ammonium + Pyruvate | cytosol | 4.3.1.17 | HMPREF9343_RS09510 and HMPREF9343_RS09510 | -

Genes: HMPREF9343_RS01610, HMPREF9343_RS05295, WP_002518978.1, WP_002515421.1, HMPREF9343_RS04660, WP_002520374.1, 765063.3.1518_5.peg, HMPREF9343_RS02705, 765063.3.1255.peg, HMPREF9343_RS04290, HMPREF9343_RS01180, HMPREF9343_RS08580, WP_002515491.1, HMPREF9343_RS05780, HMPREF9343_RS02760, HMPREF9343_RS09260, HMPREF9343_RS12620, WP_002550628.1, 765063.3.834_1.peg, HMPREF9343_RS09510